Amino sugar and nucleotide sugar metabolism in Streptomyces pluripotens
Subsystem of KBase model GCF_000802245.2, a genome-scale metabolic model of Streptomyces pluripotens. It holds 14 reactions and 21 genes.
The model file names no subsystems; reactions are grouped by the subsystem or pathway that their identifiers have in BiGG, VMH, KEGG or MetaCyc, so a group may be only a fragment of its pathway.

reaction | equation | compartment | EC | gene rule | PMID
N-Acetyl-D-glucosamine-6-phosphate amidohydrolase | H2O + N-Acetyl-D-glucosamine 6-phosphate <-> Acetate + D-Glucosamine phosphate | cytosol | 3.5.1.25 | LK06_RS18245 | -
D-glucosamine-6-phosphate aminohydrolase (ketol isomerizing) | H2O + D-Glucosamine phosphate -> NH3 + D-fructose-6-phosphate | cytosol | 3.5.99.6 | LK06_RS22450 or LK06_RS30020 | -
D-Glucosamine 1-phosphate 1,6-phosphomutase | D-Glucosamine1-phosphate <-> D-Glucosamine phosphate | cytosol | 5.4.2.10 | LK06_RS12145 | -
UDP-N-acetylmuramate:NADP+ oxidoreductase | NADP + UDP-MurNAc <-> NADPH + H+ + UDP-N-acetylglucosamine enolpyruvate | cytosol | 1.1.1.158, 1.3.1.98 | LK06_RS12490 | -
Phosphoenolpyruvate:UDP-N-acetyl-D-glucosamine 1-carboxyvinyl-transferase | UDP-N-acetylglucosamine + Phosphoenolpyruvate <-> Phosphate + UDP-N-acetylglucosamine enolpyruvate | cytosol | 2.5.1.7 | LK06_RS26510 and LK06_RS11425 | -
chitobiose N-acetylglucosaminohydrolase | H2O + Chitobiose -> 2 N-Acetyl-D-glucosamine | cytosol | 3.2.1.52 | LK06_RS11410 and LK06_RS26135 and LK06_RS10645 | -
Acetyl-CoA:D-glucosamine-1-phosphate N-acetyltransferase | Acetyl-CoA + D-Glucosamine1-phosphate -> CoA + H+ + N-Acetyl-D-glucosamine1-phosphate | cytosol | 2.3.1.157 | LK06_RS19835 and LK06_RS11925 | -
UTP:N-acetyl-alpha-D-glucosamine-1-phosphate uridylyltransferase | UTP + N-Acetyl-D-glucosamine1-phosphate <-> PPi + UDP-N-acetylglucosamine | cytosol | 2.7.7.23 | LK06_RS19835 and LK06_RS11925 | -
UDP-N-acetyl-D-glucosamine 2-epimerase | H2O + UDP-N-acetylglucosamine -> UDP + N-Acetyl-D-mannosamine | cytosol | 3.2.1.183, 5.1.3.14 | LK06_RS28355 | -
phosphoenolpyruvate:N-acetyl-D-mannosamine C-(1-carboxyvinyl)transferase (phosphate-hydrolysing, 2-carboxy-2-oxoethyl-forming) | H2O + Phosphoenolpyruvate + N-Acetyl-D-mannosamine -> Phosphate + Neu5Ac | cytosol | 2.5.1.56, 4.1.3.19 | LK06_RS20625 | -
CTP:N-acetylneuraminate cytidylyltransferase | CTP + Neu5Ac -> PPi + H+ + CMP-N-acetylneuraminate | cytosol | 2.7.7.43 | LK06_RS20620 | -
ATP:N-acyl-D-mannosamine 6-phosphotransferase | ATP + N-Acetyl-D-mannosamine <-> ADP + H+ + N-Acetylmannosamine 6-phosphate | cytosol | 2.7.1.60 | LK06_RS26545 | -
UDP-N-acetyl-D-glucosamine 4-epimerase | UDP-N-acetylglucosamine <-> UDP-N-acetyl-D-galactosamine | cytosol | 5.1.3.2, 5.1.3.7 | LK06_RS29525 and LK06_RS11670 and LK06_RS06395 and LK06_RS25860 and LK06_RS19750 | -
UDP-N-acetyl-D-glucosamine 2-epimerase | UDP-N-acetylglucosamine <-> UDP-N-acetyl-D-mannosamine | cytosol | 5.1.3.14 | LK06_RS28355 | -